Glycerophospholipid metabolism in Lacticaseibacillus rhamnosus LRHMDP3
Subsystem of Lactobacillus rhamnosus LRHMDP3 (Tjmoutinho/Lactobacillus), a genome-scale metabolic model of Lacticaseibacillus rhamnosus LRHMDP3. It holds 10 reactions and 9 genes.
The model file names no subsystems; reactions are grouped by the subsystem or pathway that their identifiers have in BiGG, VMH, KEGG or MetaCyc, so a group may be only a fragment of its pathway.

reaction | equation | compartment | EC | gene rule | PMID
rxn00758_c: sn-Glycero-3-phosphocholine glycerophosphohydrolase | H2O + Glycerophosphocholine -> H+ + Glycerol-3-phosphate + Choline | cytosol | 3.1.4.2, 3.1.4.46 | 1203259_._4_._peg_._1153 or 1203259_._4_._peg_._14 or 1203259_._4_._peg_._2436 | -
rxn00612_c: sn-Glycerol-3-phosphate:NADP+ 2-oxidoreductase | NADP + Glycerol-3-phosphate <-> NADPH + H+ + Glycerone-phosphate | cytosol | 1.1.1.94 | 1203259_._4_._peg_._1449 or 1203259_._4_._peg_._1449 | -
rxn00611_c: sn-Glycerol-3-phosphate:NAD+ 2-oxidoreductase | NAD + Glycerol-3-phosphate <-> NADH + H+ + Glycerone-phosphate | cytosol | 1.1.1.8, 1.1.1.94 | 1203259_._4_._peg_._1449 or 1203259_._4_._peg_._1449 | -
rxn05919_c: Acyl-CoA:glycerone-phosphate O-acyltransferase | Glycerone-phosphate + Acyl-CoA <-> CoA + Acylglycerone phosphate | cytosol | 2.3.1.42 | 1203259_._4_._peg_._1014 | -
rxn00616_c: sn-Glycerol-3-phosphate:(acceptor) 2-oxidoreductase | FAD + H+ + Glycerol-3-phosphate <-> Glycerone-phosphate + FADH2 | cytosol | 1.1.5.3, 1.1.99.5 | 1203259_._4_._peg_._947 | -
rxn01073_c: sn-Glycero-3-phosphoethanolamine glycerophosphohydrolase | H2O + Glycerophosphoethanolamine <-> H+ + Glycerol-3-phosphate + Aminoethanol | cytosol | 3.1.4.2, 3.1.4.46 | 1203259_._4_._peg_._1153 or 1203259_._4_._peg_._14 or 1203259_._4_._peg_._2436 | -
rxn00621_c: CTP:sn-glycerol-3-phosphate cytidylyltransferase | CTP + Glycerol-3-phosphate -> PPi + CDPglycerol | cytosol | 2.7.7.39 | - | -
rxn00539_c: ethanolamine ammonia-lyase (acetaldehyde-forming) | Aminoethanol <-> NH3 + Acetaldehyde | cytosol | 4.3.1.7 | 1203259_._4_._peg_._2098 | -
rxn00751_c: ATP:choline phosphotransferase | ATP + Choline <-> ADP + H+ + Phosphocholine | cytosol | 2.7.1.32 | 1203259_._4_._peg_._266 | -
rxn01479_c: CTP:ethanolamine-phosphate cytidylyltransferase | CTP + Phosphoethanolamine <-> PPi + CDPethanolamine | cytosol | 2.7.7.14 | 1203259_._4_._peg_._73 | -